A KEGG organism pathway
Organism: Picrophilus oshimae (Prokaryotes > Archaea > Thermoplasmatota > Picrophilus)
Derived from the reference map by orthology, which does not show that the pathway is active here.

[Reaction sequence 1]
1) L-Glutamine => Carbamoyl phosphate. 2 ATP + L-Glutamine + HCO3- + H2O <=> 2 ADP + Orthophosphate + L-Glutamate + Carbamoyl phosphate (R00575, EC 6.3.5.5). Catalysed by carbamoyl-phosphate synthase large subunit: PTO0899; carbamoyl-phosphate synthase small subunit: PTO0900.
2) Carbamoyl phosphate => N-Carbamoyl-L-aspartate. Carbamoyl phosphate + L-Aspartate <=> Orthophosphate + N-Carbamoyl-L-aspartate (R01397, EC 2.1.3.2). Catalysed by aspartate carbamoyltransferase catalytic subunit: PTO0965; aspartate carbamoyltransferase regulatory subunit: PTO0966.
3) N-Carbamoyl-L-aspartate => (S)-Dihydroorotate. (S)-Dihydroorotate + H2O <=> N-Carbamoyl-L-aspartate (R01993, EC 3.5.2.3). Catalysed by dihydroorotase: PTO1424.
4) (S)-Dihydroorotate => Orotate. (S)-Dihydroorotate + NAD+ <=> Orotate + H+ + NADH (R01869, EC 1.3.1.14). Catalysed by dihydroorotate dehydrogenase electron transfer subunit: PTO0174; dihydroorotate dehydrogenase (NAD+) catalytic subunit: PTO0175.
5) Orotate + 5-Phospho-alpha-D-ribose 1-diphosphate => Orotidine 5'-phosphate. Orotidine 5'-phosphate + Diphosphate <=> Orotate + 5-Phospho-alpha-D-ribose 1-diphosphate (R01870, EC 2.4.2.10). Catalysed by orotate phosphoribosyltransferase: PTO0208.
6) Orotidine 5'-phosphate => UMP. Orotidine 5'-phosphate <=> UMP + CO2 (R00965, EC 4.1.1.23). Catalysed by orotidine-5'-phosphate decarboxylase: PTO0210.

[Reaction sequence 2]
1) UMP <=> UDP. ATP + UMP <=> ADP + UDP (R00158, EC 2.7.4.22). Catalysed by uridylate kinase: PTO1444.
2) UDP <=> UTP. ATP + UDP <=> ADP + UTP (R00156, EC 2.7.4.6). Catalysed by nucleoside-diphosphate kinase: PTO1283.
3) UTP => CTP. ATP + UTP + Ammonia <=> ADP + Orthophosphate + CTP (R00571, EC 6.3.4.2). Catalysed by CTP synthase: PTO0560. Alternatively: ATP + UTP + L-Glutamine + H2O <=> ADP + Orthophosphate + CTP + L-Glutamate (R00573, EC 6.3.4.2). Catalysed by CTP synthase: PTO0560.
4) CTP <=> CDP. ATP + CDP <=> ADP + CTP (R00570, EC 2.7.4.6). Catalysed by nucleoside-diphosphate kinase: PTO1283.

[Reaction sequence 3]
1) GTP => (8S)-3',8-Cyclo-7,8-dihydroguanosine 5'-triphosphate. GTP + S-Adenosyl-L-methionine + Reduced acceptor <=> (8S)-3',8-Cyclo-7,8-dihydroguanosine 5'-triphosphate + 5'-Deoxyadenosine + L-Methionine + Acceptor (R09394, EC 4.1.99.22). Catalysed by GTP 3',8-cyclase: PTO1057.
2) (8S)-3',8-Cyclo-7,8-dihydroguanosine 5'-triphosphate => Precursor Z. (8S)-3',8-Cyclo-7,8-dihydroguanosine 5'-triphosphate + H2O <=> Precursor Z + Diphosphate (R11372, EC 4.6.1.17). Catalysed by cyclic pyranopterin monophosphate synthase: PTO1061.
3) Precursor Z => Molybdopterin. Precursor Z + 2 Thiocarboxy-[sulfur-carrier protein] <=> Molybdopterin + 2 Sulfur-carrier protein (R09395, EC 2.8.1.12). Catalysed by molybdopterin synthase catalytic subunit: PTO1059.
4) Molybdopterin => Adenylated molybdopterin. ATP + Molybdopterin <=> Diphosphate + Adenylated molybdopterin (R09726, EC 2.7.7.75). Catalysed by molybdopterin adenylyltransferase: PTO1060.
5) Adenylated molybdopterin => Molybdoenzyme molybdenum cofactor. Adenylated molybdopterin + Molybdate <=> Molybdoenzyme molybdenum cofactor + AMP + H2O (R09735, EC 2.10.1.1). Catalysed by molybdopterin molybdotransferase: PTO1291, PTO1292.

[Reaction sequence 4]
1) IMP => N6-(1,2-Dicarboxyethyl)-AMP. GTP + IMP + L-Aspartate <=> GDP + Orthophosphate + N6-(1,2-Dicarboxyethyl)-AMP (R01135, EC 6.3.4.4). Catalysed by adenylosuccinate synthase: PTO0194.
2) N6-(1,2-Dicarboxyethyl)-AMP => AMP. N6-(1,2-Dicarboxyethyl)-AMP <=> Fumarate + AMP (R01083, EC 4.3.2.2). Catalysed by adenylosuccinate lyase: PTO0816.
3) AMP => ADP. ATP + AMP <=> 2 ADP (R00127, EC 2.7.4.3). Catalysed by adenylate kinase: PTO0664; adenylate kinase: PTO1376.
4) ADP => ATP. ATP + NDP <=> ADP + Nucleoside triphosphate (R00331, EC 2.7.4.6). Catalysed by nucleoside-diphosphate kinase: PTO1283.

[Reaction sequence 5]
1) Tetrahydrofolate => 5,10-Methylenetetrahydrofolate. 5,10-Methylenetetrahydrofolate + Glycine + H2O <=> Tetrahydrofolate + L-Serine (R00945, EC 2.1.2.1). Catalysed by glycine hydroxymethyltransferase: PTO0611, PTO0858.
2) 5,10-Methylenetetrahydrofolate <=> 5,10-Methenyltetrahydrofolate. 5,10-Methylenetetrahydrofolate + NADP+ <=> 5,10-Methenyltetrahydrofolate + NADPH (R01220, EC 1.5.1.5). Catalysed by methylenetetrahydrofolate dehydrogenase (NADP+) / methenyltetrahydrofolate cyclohydrolase: PTO1071.
3) 5,10-Methenyltetrahydrofolate <=> 10-Formyltetrahydrofolate. 5,10-Methenyltetrahydrofolate + H2O <=> 10-Formyltetrahydrofolate + H+ (R01655, EC 3.5.4.9). Catalysed by methylenetetrahydrofolate dehydrogenase (NADP+) / methenyltetrahydrofolate cyclohydrolase: PTO1071.
4) 10-Formyltetrahydrofolate => Tetrahydrofolate. Tetrahydrofolate + Formate + ATP <=> ADP + Orthophosphate + 10-Formyltetrahydrofolate (R00943, EC 6.3.4.3). Catalysed by formate--tetrahydrofolate ligase: PTO1244.

[Reaction sequence 6]
1) Octanoyl-[acp] => [Lipoyl-carrier protein E2]-N6-octanoyl-L-lysine. Octanoyl-[acp] + Lipoyl-carrier protein E2 <=> [Lipoyl-carrier protein E2]-N6-octanoyl-L-lysine + Acyl-carrier protein (R12427, EC 2.3.1.181). Catalysed by lipoyl(octanoyl) transferase: PTO0545, PTO1260.
2) [Lipoyl-carrier protein E2]-N6-octanoyl-L-lysine => Enzyme N6-(dihydrolipoyl)lysine. [Lipoyl-carrier protein E2]-N6-octanoyl-L-lysine + [Fe-S] cluster scaffold protein carrying a [4Fe-4S]2+ cluster + 2 S-Adenosyl-L-methionine + 2 Reduced [2Fe-2S] ferredoxin + 8 H+ <=> Enzyme N6-(dihydrolipoyl)lysine + [Fe-S] cluster scaffold protein + 2 Hydrogen sulfide + 4 Fe2+ + 2 L-Methionine + 2 5'-Deoxyadenosine + 2 Oxidized [2Fe-2S] ferredoxin (R12423, EC 2.8.1.8). Catalysed by lipoyl synthase: PTO0550.
3) From the substrate of step 1: Octanoyl-[acp] => [Glycine cleavage system H]-N6-octanoyl-L-lysine. Octanoyl-[acp] + Glycine cleavage system H <=> [Glycine cleavage system H]-N6-octanoyl-L-lysine + Acyl-carrier protein (R12428, EC 2.3.1.181). Catalysed by lipoyl(octanoyl) transferase: PTO0545, PTO1260.
4) [Glycine cleavage system H]-N6-octanoyl-L-lysine => Dihydrolipoylprotein. [Glycine cleavage system H]-N6-octanoyl-L-lysine + [Fe-S] cluster scaffold protein carrying a [4Fe-4S]2+ cluster + 2 S-Adenosyl-L-methionine + 2 Reduced [2Fe-2S] ferredoxin + 8 H+ <=> Dihydrolipoylprotein + [Fe-S] cluster scaffold protein + 2 Hydrogen sulfide + 4 Fe2+ + 2 L-Methionine + 2 5'-Deoxyadenosine + 2 Oxidized [2Fe-2S] ferredoxin (R12424, EC 2.8.1.8). Catalysed by lipoyl synthase: PTO0550.

[Reaction sequence 7 (genes listed for only part of it)]
1) Uroporphyrinogen III => Precorrin 2. 2 S-Adenosyl-L-methionine + Uroporphyrinogen III <=> 2 S-Adenosyl-L-homocysteine + Precorrin 2 (R03194, EC 2.1.1.107). Catalysed by uroporphyrin-III C-methyltransferase: PTO1435.
2) Precorrin 2 => Sirohydrochlorin. Reaction R03947. No gene is listed for this step.
3) Sirohydrochlorin => Cobalt-sirohydrochlorin. Reaction R05807. No gene is listed for this step.
4) Cobalt-sirohydrochlorin => Cobalt-factor III. Cobalt-sirohydrochlorin + S-Adenosyl-L-methionine <=> Cobalt-factor III + S-Adenosyl-L-homocysteine (R05808, EC 2.1.1.151). Catalysed by precorrin-2/cobalt-factor-2 C20-methyltransferase: PTO1433.
5) Cobalt-factor III => Cobalt-precorrin 4. S-Adenosyl-L-methionine + Cobalt-factor III + Reduced acceptor <=> S-Adenosyl-L-homocysteine + Cobalt-precorrin 4 + Acceptor (R11580, EC 2.1.1.272). Catalysed by precorrin-3B C17-methyltransferase / cobalt-factor III methyltransferase: PTO0993.
6) Cobalt-precorrin 4 => Cobalt-precorrin 5A. Cobalt-precorrin 4 + S-Adenosyl-L-methionine <=> Cobalt-precorrin 5A + S-Adenosyl-L-homocysteine (R05810, EC 2.1.1.271). Catalysed by precorrin-4/cobalt-precorrin-4 C11-methyltransferase: PTO1432.
7) Cobalt-precorrin 5A => Cobalt-precorrin 5B. Cobalt-precorrin 5A + H2O <=> Cobalt-precorrin 5B + Acetaldehyde (R07772, EC 3.7.1.12). Catalysed by cobalt-precorrin 5A hydrolase: PTO0109.
8) Cobalt-precorrin 5B => Cobalt-precorrin 6. Cobalt-precorrin 5B + S-Adenosyl-L-methionine <=> Cobalt-precorrin 6 + S-Adenosyl-L-homocysteine (R07773, EC 2.1.1.195). Catalysed by cobalt-precorrin-5B (C1)-methyltransferase: PTO0041, PTO0110.
9) Cobalt-precorrin 6 => Cobalt-dihydro-precorrin 6. Cobalt-precorrin 6 + NADH + H+ <=> Cobalt-dihydro-precorrin 6 + NAD+ (R05812, EC 1.3.1.106). Catalysed by precorrin-6A/cobalt-precorrin-6A reductase: PTO0039, PTO0112.
10) Cobalt-dihydro-precorrin 6 => Cobalt-precorrin 7. Cobalt-dihydro-precorrin 6 + S-Adenosyl-L-methionine <=> Cobalt-precorrin 7 + S-Adenosyl-L-homocysteine + CO2 (R07774, EC 2.1.1.196). Catalysed by precorrin-6B C5,15-methyltransferase / cobalt-precorrin-6B C5,C15-methyltransferase: PTO1434.
11) Cobalt-precorrin 7 => Cobalt-precorrin 8. Cobalt-precorrin 7 + S-Adenosyl-L-methionine <=> Cobalt-precorrin 8 + S-Adenosyl-L-homocysteine (R07775, EC 2.1.1.289). Catalysed by precorrin-6B C5,15-methyltransferase / cobalt-precorrin-6B C5,C15-methyltransferase: PTO1434.
12) Cobalt-precorrin 8 <=> Cobyrinate (R05814, EC 5.4.99.60). Catalysed by precorrin-8X/cobalt-precorrin-8 methylmutase: PTO0040, PTO0111.
13) Cobyrinate => Cob(II)yrinate a,c diamide. Cobyrinate + 2 L-Glutamine + 2 ATP + 2 H2O <=> Cob(II)yrinate a,c diamide + 2 L-Glutamate + 2 ADP + 2 Orthophosphate (R05815, EC 6.3.5.11). Catalysed by cobyrinic acid a,c-diamide synthase: PTO0108.

[Reaction sequence 8 (genes listed for only part of it)]
1) Uroporphyrinogen III => Precorrin 2. Reaction R03194 (PTO1435), as in step 1 of reaction sequence 7.
2) Precorrin 2 => Precorrin 3A. S-Adenosyl-L-methionine + Precorrin 2 <=> S-Adenosyl-L-homocysteine + Precorrin 3A + H+ (R03948, EC 2.1.1.130). Catalysed by precorrin-2/cobalt-factor-2 C20-methyltransferase: PTO1433.
3) Precorrin 3A => Precorrin 3B. Reaction R05217. No gene is listed for this step.
4) Precorrin 3B => Precorrin 4. S-Adenosyl-L-methionine + Precorrin 3B <=> S-Adenosyl-L-homocysteine + Precorrin 4 (R05180, EC 2.1.1.131). Catalysed by precorrin-3B C17-methyltransferase / cobalt-factor III methyltransferase: PTO0993.
5) Precorrin 4 => Precorrin 5. S-Adenosyl-L-methionine + Precorrin 4 <=> S-Adenosyl-L-homocysteine + Precorrin 5 (R05181, EC 2.1.1.133). Catalysed by precorrin-4/cobalt-precorrin-4 C11-methyltransferase: PTO1432.
6) Precorrin 5 => Precorrin 6X. Reaction R05219. No gene is listed for this step.
7) Precorrin 6X => Precorrin 6Y. Precorrin 6Y + NADP+ <=> Precorrin 6X + NADPH + H+ (R05150, EC 1.3.1.54). Catalysed by precorrin-6A/cobalt-precorrin-6A reductase: PTO0039, PTO0112.
8) Precorrin 6Y => Precorrin 8X. 2 S-Adenosyl-L-methionine + Precorrin 6Y <=> 2 S-Adenosyl-L-homocysteine + Precorrin 8X + CO2 (R05149, EC 2.1.1.132). Catalysed by precorrin-6B C5,15-methyltransferase / cobalt-precorrin-6B C5,C15-methyltransferase: PTO1434.
9) Precorrin 8X <=> Hydrogenobyrinate (R05177, EC 5.4.99.61). Catalysed by precorrin-8X/cobalt-precorrin-8 methylmutase: PTO0040, PTO0111.
10) Hydrogenobyrinate => Hydrogenobyrinate a,c diamide. Hydrogenobyrinate + 2 L-Glutamine + 2 ATP + 2 H2O <=> Hydrogenobyrinate a,c diamide + 2 Orthophosphate + 2 L-Glutamate + 2 ADP (R05224, EC 6.3.5.9). Catalysed by cobyrinic acid a,c-diamide synthase: PTO0108.
11) Hydrogenobyrinate a,c diamide => Cob(II)yrinate a,c diamide. Hydrogenobyrinate a,c diamide + Cobalt ion + ATP + H2O <=> Cob(II)yrinate a,c diamide + Orthophosphate + ADP + H+ (R05227, EC 6.6.1.2). Catalysed by cobaltochelatase CobN: PTO0179.

[Reaction sequence 9 (genes listed for only part of it)]
1) L-Glutamate => L-Glutamyl-tRNA(Glu). tRNA(Glu) + L-Glutamate + ATP <=> L-Glutamyl-tRNA(Glu) + Diphosphate + AMP (R05578, EC 6.1.1.17). Catalysed by glutamyl-tRNA synthetase: PTO0878.
2) L-Glutamyl-tRNA(Glu) => (S)-4-Amino-5-oxopentanoate. L-Glutamyl-tRNA(Glu) + NADPH + H+ <=> (S)-4-Amino-5-oxopentanoate + tRNA(Glu) + NADP+ (R04109, EC 1.2.1.70). Catalysed by glutamyl-tRNA reductase: PTO0918.
3) (S)-4-Amino-5-oxopentanoate => 5-Aminolevulinate. 5-Aminolevulinate <=> (S)-4-Amino-5-oxopentanoate (R02272, EC 5.4.3.8). Catalysed by glutamate-1-semialdehyde 2,1-aminomutase: PTO0248.
4) 5-Aminolevulinate => Porphobilinogen. 2 5-Aminolevulinate <=> Porphobilinogen + 2 H2O (R00036, EC 4.2.1.24). Catalysed by porphobilinogen synthase: PTO1311.
5) Porphobilinogen => Hydroxymethylbilane. 4 Porphobilinogen + H2O <=> Hydroxymethylbilane + 4 Ammonia (R00084, EC 2.5.1.61). Catalysed by hydroxymethylbilane synthase: PTO0249.
6) Hydroxymethylbilane => Uroporphyrinogen III. Hydroxymethylbilane <=> Uroporphyrinogen III + H2O (R03165, EC 4.2.1.75). Catalysed by uroporphyrinogen-III synthase: PTO0250.
7) Uroporphyrinogen III => Coproporphyrinogen III. Uroporphyrinogen III <=> Coproporphyrinogen III + 4 CO2 (R03197, EC 4.1.1.37). Catalysed by uroporphyrinogen decarboxylase: PTO1413.
8) Coproporphyrinogen III => Protoporphyrinogen IX. Reaction R03220 or R06895. No gene is listed for this step.
9) Protoporphyrinogen IX => Protoporphyrin. Reaction R03222 or R09489 or R12605. No gene is listed for this step.
10) Protoporphyrin => Heme. Protoporphyrin + Fe2+ <=> Heme + 2 H+ (R00310, EC 4.98.1.1). Catalysed by protoporphyrin/coproporphyrin ferrochelatase: PTO0948.

[Reaction sequence 10 (genes listed for only part of it)]
1) GTP => 2,5-Diamino-6-(5-phospho-D-ribosylamino)pyrimidin-4(3H)-one. GTP + 4 H2O <=> Formate + 2,5-Diamino-6-(5-phospho-D-ribosylamino)pyrimidin-4(3H)-one + 2 Orthophosphate (R00425, EC 3.5.4.25). Catalysed by GTP cyclohydrolase II: PTO0570.
2) 2,5-Diamino-6-(5-phospho-D-ribosylamino)pyrimidin-4(3H)-one => 2,5-Diamino-6-(5-phospho-D-ribitylamino)pyrimidin-4(3H)-one. 2,5-Diamino-6-(5-phospho-D-ribosylamino)pyrimidin-4(3H)-one + NADH + H+ <=> 2,5-Diamino-6-(5-phospho-D-ribitylamino)pyrimidin-4(3H)-one + NAD+ (R09375, EC 1.1.1.302). Catalysed by 2,5-diamino-6-(ribosylamino)-4(3H)-pyrimidinone 5'-phosphate reductase: PTO0710. Alternatively: 2,5-Diamino-6-(5-phospho-D-ribosylamino)pyrimidin-4(3H)-one + NADPH + H+ <=> 2,5-Diamino-6-(5-phospho-D-ribitylamino)pyrimidin-4(3H)-one + NADP+ (R09376, EC 1.1.1.302). Catalysed by 2,5-diamino-6-(ribosylamino)-4(3H)-pyrimidinone 5'-phosphate reductase: PTO0710.
3) 2,5-Diamino-6-(5-phospho-D-ribitylamino)pyrimidin-4(3H)-one => 5-Amino-6-(5'-phospho-D-ribitylamino)uracil. Reaction R09377. No gene is listed for this step.
4) 5-Amino-6-(5'-phospho-D-ribitylamino)uracil => 5-Amino-6-(1-D-ribitylamino)uracil. Reaction R07280. No gene is listed for this step.
5) New starting compound: D-Ribulose 5-phosphate => L-3,4-Dihydroxybutan-2-one 4-phosphate. D-Ribulose 5-phosphate <=> L-3,4-Dihydroxybutan-2-one 4-phosphate + Formate (R07281, EC 4.1.99.12). Catalysed by 3,4-dihydroxy 2-butanone 4-phosphate synthase: PTO0712.
6) 5-Amino-6-(1-D-ribitylamino)uracil + L-3,4-Dihydroxybutan-2-one 4-phosphate => 6,7-Dimethyl-8-(D-ribityl)lumazine. 5-Amino-6-(1-D-ribitylamino)uracil + L-3,4-Dihydroxybutan-2-one 4-phosphate <=> 6,7-Dimethyl-8-(D-ribityl)lumazine + 2 H2O + Orthophosphate (R04457, EC 2.5.1.78). Catalysed by 6,7-dimethyl-8-ribityllumazine synthase: PTO0714.
7) 6,7-Dimethyl-8-(D-ribityl)lumazine => Riboflavin. 2 6,7-Dimethyl-8-(D-ribityl)lumazine <=> Riboflavin + 5-Amino-6-(1-D-ribitylamino)uracil (R00066, EC 2.5.1.9). Catalysed by riboflavin synthase: PTO0713.
8) Riboflavin => FMN. Reaction R00549. No gene is listed for this step.
9) FMN => FAD. Reaction R00161. No gene is listed for this step.

[Reaction sequence 11 (genes listed for only part of it)]
1) Cob(II)yrinate a,c diamide => Adenosyl cobyrinate a,c diamide. 2 ATP + 2 Cob(II)yrinate a,c diamide + [Reduced NADPH---hemoprotein reductase] <=> 2 Triphosphate + 2 Adenosyl cobyrinate a,c diamide + [Oxidized NADPH---hemoprotein reductase] (R12184, EC 2.5.1.17). Catalysed by cob(I)alamin adenosyltransferase: PTO0544.
2) Adenosyl cobyrinate a,c diamide => Adenosyl cobyrinate hexaamide. Adenosyl cobyrinate a,c diamide + 4 L-Glutamine + 4 ATP + 4 H2O <=> Adenosyl cobyrinate hexaamide + 4 L-Glutamate + 4 Orthophosphate + 4 ADP (R05225, EC 6.3.5.10). Catalysed by adenosylcobyric acid synthase: PTO0812.
3) Adenosyl cobyrinate hexaamide => Adenosyl cobinamide. ATP + Adenosyl cobyrinate hexaamide + (R)-1-Aminopropan-2-ol <=> ADP + Orthophosphate + Adenosyl cobinamide (R07302, EC 6.3.1.10). Catalysed by adenosylcobinamide-phosphate synthase: PTO0811.
4) Adenosyl cobinamide => Adenosyl cobinamide phosphate. Reaction R05221 or R06558. No gene is listed for this step.
Alternative to steps 3-4: Adenosyl cobyrinate hexaamide => Adenosyl cobinamide phosphate. Adenosyl cobyrinate hexaamide + D-1-Aminopropan-2-ol O-phosphate + ATP <=> Adenosyl cobinamide phosphate + ADP + Orthophosphate (R06529, EC 6.3.1.10). Catalysed by adenosylcobinamide-phosphate synthase: PTO0811.
5) Adenosyl cobinamide phosphate => Adenosine-GDP-cobinamide. Reaction R05222. No gene is listed for this step.
6) New starting compound: Dimethylbenzimidazole => N1-(5-Phospho-alpha-D-ribosyl)-5,6-dimethylbenzimidazole. Reaction R04148. No gene is listed for this step.
7) N1-(5-Phospho-alpha-D-ribosyl)-5,6-dimethylbenzimidazole => alpha-Ribazole. Reaction R04594. No gene is listed for this step.
8) Adenosine-GDP-cobinamide + alpha-Ribazole => Cobamide coenzyme. Cobamide coenzyme + GMP <=> Adenosine-GDP-cobinamide + alpha-Ribazole (R05223, EC 2.7.8.26). Catalysed by adenosylcobinamide-GDP ribazoletransferase: PTO0693.

[Reaction sequence 12 (genes listed for only part of it)]
1) Glycine + NAD+ => ADP-5-ethyl-4-methylthiazole-2-carboxylate. Reaction R12026. No gene is listed for this step.
2) ADP-5-ethyl-4-methylthiazole-2-carboxylate => 2-(2-Carboxy-4-methylthiazol-5-yl)ethyl phosphate. Reaction R10711. No gene is listed for this step.
3) New starting compound: Aminoimidazole ribotide => 4-Amino-2-methyl-5-(phosphooxymethyl)pyrimidine. Reaction R03472. No gene is listed for this step.
4) 4-Amino-2-methyl-5-(phosphooxymethyl)pyrimidine => 4-Amino-5-hydroxymethyl-2-methylpyrimidine diphosphate. ATP + 4-Amino-2-methyl-5-(phosphooxymethyl)pyrimidine <=> ADP + 4-Amino-5-hydroxymethyl-2-methylpyrimidine diphosphate (R04509, EC 2.7.4.7). Catalysed by hydroxymethylpyrimidine/phosphomethylpyrimidine kinase: PTO1290.
5) 4-Amino-5-hydroxymethyl-2-methylpyrimidine diphosphate + 2-(2-Carboxy-4-methylthiazol-5-yl)ethyl phosphate => Thiamin monophosphate. 4-Amino-5-hydroxymethyl-2-methylpyrimidine diphosphate + 2-(2-Carboxy-4-methylthiazol-5-yl)ethyl phosphate <=> Thiamin monophosphate + Diphosphate + CO2 (R10712, EC 2.5.1.3). Catalysed by thiamine-phosphate pyrophosphorylase: PTO1288.
6) Thiamin monophosphate => Thiamin diphosphate. ATP + Thiamin monophosphate <=> ADP + Thiamin diphosphate (R00617, EC 2.7.4.16). Catalysed by thiamine-monophosphate kinase: PTO0838.

[Further reactions]
(1R,6R)-6-Hydroxy-2-succinylcyclohexa-2,4-diene-1-carboxylate => 2-Succinylbenzoate. 2-Succinylbenzoate + H2O <=> (1R,6R)-6-Hydroxy-2-succinylcyclohexa-2,4-diene-1-carboxylate (R04031, EC 4.2.1.113). Catalysed by o-succinylbenzoate synthase: PTO0116.
3-Ketoglutaryl-[acp] methyl ester => 3-Hydroxyglutaryl-[acp] methyl ester. 3-Ketoglutaryl-[acp] methyl ester + NADPH + H+ <=> 3-Hydroxyglutaryl-[acp] methyl ester + NADP+ (R10116, EC 1.1.1.100). Catalysed by 3-oxoacyl-[acyl-carrier protein] reductase: PTO1324.
3-Ketopimeloyl-[acp] methyl ester => 3-Hydroxypimeloyl-[acp] methyl ester. 3-Ketopimeloyl-[acp] methyl ester + NADPH + H+ <=> 3-Hydroxypimeloyl-[acp] methyl ester + NADP+ (R10120, EC 1.1.1.100). Catalysed by 3-oxoacyl-[acyl-carrier protein] reductase: PTO1324.
Adenylyl-[sulfur-carrier protein] => Thiocarboxy-[sulfur-carrier protein]. [Enzyme]-S-sulfanylcysteine + Adenylyl-[sulfur-carrier protein] + Reduced acceptor <=> AMP + Thiocarboxy-[sulfur-carrier protein] + [Enzyme]-cysteine + Acceptor (R07461, EC 2.8.1.4). Catalysed by tRNA uracil 4-sulfurtransferase: PTO0483.
1,4-Dihydroxy-2-naphthoate + all-trans-Polyprenyl diphosphate => Demethylmenaquinol. all-trans-Polyprenyl diphosphate + 1,4-Dihydroxy-2-naphthoate <=> Demethylmenaquinol + Diphosphate + CO2 (R10757, EC 2.5.1.74). Catalysed by 1,4-dihydroxy-2-naphthoate polyprenyltransferase: PTO0136, PTO0137.
4-Hydroxybenzoate + all-trans-Polyprenyl diphosphate => 4-Hydroxy-3-polyprenylbenzoate. all-trans-Polyprenyl diphosphate + 4-Hydroxybenzoate <=> 4-Hydroxy-3-polyprenylbenzoate + Diphosphate (R05000, EC 2.5.1.39). Catalysed by 4-hydroxybenzoate polyprenyltransferase: PTO0572, PTO0932.
4-Hydroxy-3-polyprenylbenzoate => 2-Polyprenylphenol. 2-Polyprenylphenol + CO2 <=> 4-Hydroxy-3-polyprenylbenzoate (R04985, EC 4.1.1.98). Catalysed by 4-hydroxy-3-polyprenylbenzoate decarboxylase: PTO0165; flavin prenyltransferase: PTO0191.
Coproporphyrin III => Fe-coproporphyrin III. Fe-coproporphyrin III + 2 H+ <=> Coproporphyrin III + Fe2+ (R11329, EC 4.99.1.9). Catalysed by protoporphyrin/coproporphyrin ferrochelatase: PTO0948.
Deamino-NAD+ => NAD+. ATP + Deamino-NAD+ + Ammonia <=> AMP + Diphosphate + NAD+ (R00189, EC 6.3.1.5). Catalysed by NAD+ synthase: PTO0986.
D-Mannose 1-phosphate => GDP-mannose. GTP + D-Mannose 1-phosphate <=> Diphosphate + GDP-mannose (R00885, EC 2.7.7.13). Catalysed by mannose-1-phosphate guanylyltransferase: PTO0702.
6-(Hydroxymethyl)-7,8-dihydropterin => Dihydropteroate. 6-(Hydroxymethyl)-7,8-dihydropterin + 4-Aminobenzoate <=> Dihydropteroate + H2O (R03066, EC 2.5.1.15). Catalysed by dihydropteroate synthase: PTO0551.
6-Hydroxymethyl-7,8-dihydropterin diphosphate => Dihydropteroate. 6-Hydroxymethyl-7,8-dihydropterin diphosphate + 4-Aminobenzoate <=> Diphosphate + Dihydropteroate (R03067, EC 2.5.1.15). Catalysed by dihydropteroate synthase: PTO0551.
Dihydropteroate => Dihydrofolate. ATP + Dihydropteroate + L-Glutamate <=> ADP + Orthophosphate + Dihydrofolate (R02237, EC 6.3.2.12, 6.3.2.17). Catalysed by dihydrofolate synthase / folylpolyglutamate synthase: PTO1256.
D-4'-Phosphopantothenate => (R)-4'-Phosphopantothenoyl-L-cysteine. CTP + D-4'-Phosphopantothenate + L-Cysteine <=> CMP + Diphosphate + (R)-4'-Phosphopantothenoyl-L-cysteine (R04231, EC 6.3.2.5). Catalysed by phosphopantothenoylcysteine decarboxylase / phosphopantothenate---cysteine ligase: PTO1140.
(R)-4'-Phosphopantothenoyl-L-cysteine => Pantetheine 4'-phosphate. (R)-4'-Phosphopantothenoyl-L-cysteine <=> Pantetheine 4'-phosphate + CO2 (R03269, EC 4.1.1.36). Catalysed by phosphopantothenoylcysteine decarboxylase / phosphopantothenate---cysteine ligase: PTO1140.
Pantetheine 4'-phosphate => Dephospho-CoA. ATP + Pantetheine 4'-phosphate <=> Diphosphate + Dephospho-CoA (R03035, EC 2.7.7.3). Catalysed by pantetheine-phosphate adenylyltransferase: PTO0508.
(2R)-O-Phospho-3-sulfolactate => (2R)-3-Sulfolactate. (2R)-O-Phospho-3-sulfolactate + H2O <=> (2R)-3-Sulfolactate + Orthophosphate (R05789, EC 3.1.3.71). Catalysed by 2-phosphosulfolactate phosphatase: PTO0436.
Pantothenate => D-4'-Phosphopantothenate. ATP + Pantothenate <=> ADP + D-4'-Phosphopantothenate (R03018, EC 2.7.1.33). Catalysed by type I pantothenate kinase: PTO0232.
Fe-coproporphyrin III => Heme. Fe-coproporphyrin III + 2 S-Adenosyl-L-methionine <=> Heme + 2 CO2 + 2 5'-Deoxyadenosine + 2 L-Methionine (R12002, EC 1.3.98.6). Catalysed by AdoMet-dependent heme synthase: PTO1014.
D-Ribose 5-phosphate + D-Glyceraldehyde 3-phosphate + L-Glutamine => Pyridoxal phosphate. D-Ribose 5-phosphate + D-Glyceraldehyde 3-phosphate + L-Glutamine <=> Pyridoxal phosphate + L-Glutamate + 3 H2O + Orthophosphate (R10089, EC 4.3.3.6). Catalysed by pyridoxal 5'-phosphate synthase pdxS subunit: PTO0279; pyridoxal 5'-phosphate synthase pdxT subunit: PTO0504.
Homoisocitrate => 2-Oxoadipate. Homoisocitrate + NAD+ <=> 2-Oxoadipate + CO2 + NADH + H+ (R01934, EC 1.1.1.87). Catalysed by methanogen homoisocitrate dehydrogenase: PTO0910.
(-)-threo-Iso(homo)2-citrate => 2-Oxopimelate. (-)-threo-Iso(homo)2-citrate + NAD+ <=> 2-Oxopimelate + CO2 + NADH + H+ (R08214, EC 1.1.1.-). Catalysed by methanogen homoisocitrate dehydrogenase: PTO0910.
(-)-threo-Iso(homo)3-citrate => 2-Oxosuberate. (-)-threo-Iso(homo)3-citrate + NAD+ <=> 2-Oxosuberate + CO2 + NADH + H+ (R08215, EC 1.1.1.-). Catalysed by methanogen homoisocitrate dehydrogenase: PTO0910.
Heme => Heme O. Heme + H2O + trans,trans-Farnesyl diphosphate <=> Heme O + Diphosphate (R07411, EC 2.5.1.141). Catalysed by heme o synthase: PTO0720, PTO1307.
7,8-Dihydroneopterin 3'-triphosphate => 6-Pyruvoyltetrahydropterin. 7,8-Dihydroneopterin 3'-triphosphate <=> 6-Pyruvoyltetrahydropterin + Triphosphate (R04286, EC 4.2.3.12). Catalysed by 6-pyruvoyltetrahydropterin/6-carboxytetrahydropterin synthase: PTO1064.
4-Methyl-5-(2-phosphooxyethyl)thiazole + 4-Amino-5-hydroxymethyl-2-methylpyrimidine diphosphate => Thiamin monophosphate. 4-Amino-5-hydroxymethyl-2-methylpyrimidine diphosphate + 4-Methyl-5-(2-phosphooxyethyl)thiazole <=> Diphosphate + Thiamin monophosphate (R03223, EC 2.5.1.3). Catalysed by thiamine-phosphate pyrophosphorylase: PTO1288.
NAD+ => NADP+. ATP + NAD+ <=> ADP + NADP+ (R00104, EC 2.7.1.23). Catalysed by NAD+ kinase: PTO0193.
Tetrahydrofolate <=> THF-L-glutamate. ATP + Tetrahydrofolate + L-Glutamate <=> ADP + Orthophosphate + THF-L-glutamate (R00942, EC 6.3.2.17). Catalysed by dihydrofolate synthase / folylpolyglutamate synthase: PTO1256.
Thiamine => 5-(2-Hydroxyethyl)-4-methylthiazole + 4-Amino-5-hydroxymethyl-2-methylpyrimidine. Thiamine + H2O <=> 4-Amino-5-hydroxymethyl-2-methylpyrimidine + 5-(2-Hydroxyethyl)-4-methylthiazole + H+ (R02133, EC 3.5.99.2). Catalysed by thiaminase (transcriptional activator TenA): PTO1258.
4-Amino-5-hydroxymethyl-2-methylpyrimidine => 4-Amino-2-methyl-5-(phosphooxymethyl)pyrimidine. ATP + 4-Amino-5-hydroxymethyl-2-methylpyrimidine <=> ADP + 4-Amino-2-methyl-5-(phosphooxymethyl)pyrimidine (R03471, EC 2.7.1.49). Catalysed by hydroxymethylpyrimidine/phosphomethylpyrimidine kinase: PTO1290.
Enzyme N6-(dihydrolipoyl)lysine <=> Enzyme N6-(lipoyl)lysine. Enzyme N6-(dihydrolipoyl)lysine + NAD+ <=> Enzyme N6-(lipoyl)lysine + NADH + H+ (R07618, EC 1.8.1.4). Catalysed by dihydrolipoyl dehydrogenase: PTO0546, PTO0887.
L-Methionine => S-Adenosyl-L-methionine. Orthophosphate + Diphosphate + S-Adenosyl-L-methionine <=> ATP + L-Methionine + H2O (R00177, EC 2.5.1.6). Catalysed by S-adenosylmethionine synthetase: PTO0744.
Nicotinate => Nicotinate D-ribonucleotide. Nicotinate D-ribonucleotide + Diphosphate + ADP + Orthophosphate <=> Nicotinate + 5-Phospho-alpha-D-ribose 1-diphosphate + ATP + H2O + H+ (R01724, EC 6.3.4.21). Catalysed by nicotinate phosphoribosyltransferase: PTO1004.
Cob(I)alamin => Cobamide coenzyme. ATP + Cob(I)alamin <=> Triphosphate + Cobamide coenzyme (R01492, EC 2.5.1.17). Catalysed by cob(I)alamin adenosyltransferase: PTO0544.
3-(4-Hydroxyphenyl)pyruvate => Homogentisate. 3-(4-Hydroxyphenyl)pyruvate + Oxygen <=> Homogentisate + CO2 (R02521, EC 1.13.11.27). Catalysed by 4-hydroxyphenylpyruvate dioxygenase: PTO1369.
THF-polyglutamate <=> THF-polyglutamate. ATP + THF-polyglutamate(n) + L-Glutamate <=> ADP + Orthophosphate + THF-polyglutamate(n+1) (R04241, EC 6.3.2.17). Catalysed by dihydrofolate synthase / folylpolyglutamate synthase: PTO1256.

This pathway is Biosynthesis of cofactors - Picrophilus oshimae.
KEGG pathway pto01240
Class: Pathway map

[Modules complete in this genome]
Adenine ribonucleotide biosynthesis, IMP => ADP,ATP (M00049)
De novo pyrimidine biosynthesis, glutamine (+ PRPP) => UMP (M00051)
Pyrimidine ribonucleotide biosynthesis, UMP => UDP/UTP,CDP/CTP (M00052)
C1-unit interconversion, prokaryotes (M00140)
Lipoic acid biosynthesis, plants and bacteria, octanoyl-ACP => dihydrolipoyl-E2/H (M00881)
Molybdenum cofactor biosynthesis, GTP => molybdenum cofactor (M00880)
Pyridoxal phosphate biosynthesis, R5P + glyceraldehyde-3P + glutamine => pyridoxal-P (M00916)
